One subsystem of AGORA2 Bacillus subtilis subsp spizizenii DV1 B 1, a genome-scale metabolic model of Bacillus subtilis subsp spizizenii DV1 B 1, version 2.01: 11 reactions and 14 genes.

reaction | equation | compartment | EC | gene rule | PMID
5aizc decarboxylase | 5-amino-1-(5-phospho-D-ribosyl)imidazole-4-carboxylate + H+ => 5-amino-1-(5-phospho-D-ribosyl)imidazole + CO2 | cytosol | 4.1.1.21 | (GYQ_RS0103545 and GYQ_RS0103540) or GYQ_RS0103545 or GYQ_RS0103540 | -
allantoinase | Allantoin + H2O => allantoate + H+ | cytosol | 3.5.2.5 | GYQ_RS0116430 | -
5-Nucleotidase (IMP) | H2O + IMP => Inosine + phosphate | cytosol | 3.1.3.5, 3.1.3.99 | GYQ_RS0104210 or GYQ_RS0105160 | -
Purine-Nucleoside Phosphorylase (Inosine) | Inosine + phosphate <=> Hypoxanthine + alpha-D-Ribose 1-phosphate | cytosol | 2.4.2.1, 2.4.2.15 | GYQ_RS0111710 or GYQ_RS0110640 or GYQ_RS0101380 | -
Purine-Nucleoside Phosphorylase (Deoxyinosine) | Deoxyinosine + phosphate <=> 2-Deoxy-D-ribose 1-phosphate + Hypoxanthine | cytosol | 2.4.2.1, 2.4.2.4 | GYQ_RS0111710 or GYQ_RS0101380 or GYQ_RS0110640 | -
Purine-Nucleoside Phosphorylase (Deoxyadenosine) | 2-deoxyadenosine + phosphate <=> 2-Deoxy-D-ribose 1-phosphate + Adenine | cytosol | 2.4.2.1 | GYQ_RS0110640 or GYQ_RS0101380 or GYQ_RS0111710 | -
Purine-Nucleoside Phosphorylase (Deoxyguanosine) | Deoxyguanosine + phosphate <=> 2-Deoxy-D-ribose 1-phosphate + Guanine | cytosol | 2.4.2.1, 2.4.2.4 | GYQ_RS0110640 or GYQ_RS0101380 or GYQ_RS0111710 | -
Guanine Deaminase | Guanine + H2O + H+ => Ammonium + Xanthine | cytosol | 3.5.4.3 | GYQ_RS0107375 | -
xanthine phosphoribosyltransferase | 5-Phospho-alpha-D-ribose 1-diphosphate + Xanthine => Diphosphate + Xanthosine 5-phosphate | cytosol | 2.4.2.22, 2.4.2.8 | GYQ_RS0100360 or GYQ_RS0110975 | -
Xanthine:NAD+ Oxidoreductase | H2O + NAD+ + Xanthine => H+ + NADH + Urate | cytosol | 1.17.1.4 | GYQ_RS0116490 and GYQ_RS0116495 and GYQ_RS0116485 | -
Purine-Nucleoside Phosphorylase (Guanosine) | Guanosine + phosphate <=> Guanine + alpha-D-Ribose 1-phosphate | cytosol | 2.4.2.1, 2.4.2.15 | GYQ_RS0110640 or GYQ_RS0101380 or GYQ_RS0111710 | -

Subsystem: Purine catabolism